One subsystem of KBase model GCF_000023025.1, a genome-scale metabolic model of Teredinibacter turnerae T7901: 9 reactions and 6 genes.
The model file names no subsystems; reactions are grouped by the subsystem or pathway that their identifiers have in BiGG, VMH, KEGG or MetaCyc, so a group may be only a fragment of its pathway.

1. D-ribulose 5-phosphate formate-lyase (L-3,4-dihydroxybutan-2-one 4-phosphate-forming), EC 4.1.99.12
   D-Ribulose5-phosphate → Formate + H+ + 3-4-dihydroxy-2-butanone4-phosphate  (cytosol)
   Genes: TERTU_RS16410 and TERTU_RS16380

2. 5-amino-6-(D-ribitylamino)uracil butanedionetransferase, EC 2.5.1.78
   4--1-D-Ribitylamino-5-aminouracil + 3-4-dihydroxy-2-butanone4-phosphate ⇌ 2 H2O + Phosphate + H+ + 6-7-Dimethyl-8--1-D-ribityllumazine  (cytosol)
   Genes: TERTU_RS16405

3. 6,7-Dimethyl-8-(1-D-ribityl)lumazine:6,7-dimethyl-8-(1-D-ribityl)lumazine 2,3-butanediyltransferase, EC 2.5.1.9
   H+ + 2 6-7-Dimethyl-8--1-D-ribityllumazine → Riboflavin + 4--1-D-Ribitylamino-5-aminouracil  (cytosol)
   Genes: TERTU_RS16415

4. ATP:riboflavin 5'-phosphotransferase, EC 2.7.1.26
   ATP + Riboflavin ⇌ ADP + FMN + H+  (cytosol)
   Genes: TERTU_RS04590

5. ATP:FMN adenylyltransferase, EC 2.7.7.2
   ATP + FMN → PPi + FAD  (cytosol)
   Genes: TERTU_RS04590

6. GTP 7,8-8,9-dihydrolase (diphosphate-forming), EC 3.5.4.25
   3 H2O + GTP → PPi + Formate + 3 H+ + 2,5-Diamino-6-(5'-phosphoribosylamino)-4-pyrimidineone  (cytosol)
   Genes: TERTU_RS16380 and TERTU_RS16410

7. 2,5-Diamino-6-hydroxy-4-(5-phosphoribosylamino)-pyrimidine 2-aminohydrolase, EC 3.5.4.26
   H2O + H+ + 2,5-Diamino-6-(5'-phosphoribosylamino)-4-pyrimidineone → NH3 + 5-Amino-6--5-phosphoribosylaminouracil  (cytosol)
   Genes: TERTU_RS16420

8. 5-amino-6-(5-phosphoribitylamino)uracil:NADP+ 1'-oxidoreductase, EC 1.1.1.193
   NADP + 5-Amino-6--5-phosphoribitylaminouracil ⇌ NADPH + H+ + 5-Amino-6--5-phosphoribosylaminouracil  (cytosol)
   Genes: TERTU_RS16420

9. pyrimidine phosphatase, EC 3.1.3.-, 3.1.3.104
   H2O + 5-Amino-6--5-phosphoribitylaminouracil → Phosphate + 4--1-D-Ribitylamino-5-aminouracil  (cytosol)

Genes: TERTU_RS16410, TERTU_RS16380, TERTU_RS04590, TERTU_RS16405, TERTU_RS16415, TERTU_RS16420

Subsystem: Riboflavin metabolism